Biosynthesis of cofactors - Solea senegalensis (Senegalese sole)
KEGG pathway ssen01240
Organism: Solea senegalensis (Senegalese sole) (Eukaryotes > Animals > Fishes > other Teleostei)
Derived from the reference map by orthology, which does not show that the pathway is active here.
Class: Pathway map

[NAD biosynthesis, tryptophan => quinolinate => NAD (module M00912, complete in this genome)]
1. L-Tryptophan => L-Formylkynurenine. L-Tryptophan + Oxygen <=> L-Formylkynurenine (R00678, EC 1.13.11.11, 1.13.11.52). Catalysed by tryptophan 2,3-dioxygenase: tdo2a (122778304); indoleamine 2,3-dioxygenase: ido1 (122769196), 122781502.
2. L-Formylkynurenine => L-Kynurenine. L-Formylkynurenine + H2O <=> Formate + L-Kynurenine (R01959, EC 3.5.1.9). Catalysed by arylformamidase: afmid (122771486).
3. L-Kynurenine => 3-Hydroxy-L-kynurenine. L-Kynurenine + Oxygen + NADPH + H+ <=> 3-Hydroxy-L-kynurenine + NADP+ + H2O (R01960, EC 1.14.13.9). Catalysed by kynurenine 3-monooxygenase: 122781443.
4. 3-Hydroxy-L-kynurenine => 3-Hydroxyanthranilate. 3-Hydroxy-L-kynurenine + H2O <=> 3-Hydroxyanthranilate + L-Alanine (R02668, EC 3.7.1.3). Catalysed by kynureninase: kynu (122783796).
5. 3-Hydroxyanthranilate => 2-Amino-3-carboxymuconate semialdehyde. 3-Hydroxyanthranilate + Oxygen <=> 2-Amino-3-carboxymuconate semialdehyde (R02665, EC 1.13.11.6). Catalysed by 3-hydroxyanthranilate 3,4-dioxygenase: haao (122781741).
6. 2-Amino-3-carboxymuconate semialdehyde => Quinolinate. Quinolinate + H2O <=> 2-Amino-3-carboxymuconate semialdehyde (R04293). Non-enzymatic.
7. Quinolinate => Nicotinate D-ribonucleotide. Nicotinate D-ribonucleotide + Diphosphate + CO2 <=> Quinolinate + 5-Phospho-alpha-D-ribose 1-diphosphate (R03348, EC 2.4.2.19). Catalysed by nicotinate-nucleotide pyrophosphorylase (carboxylating): 122770746.
8. Nicotinate D-ribonucleotide => Deamino-NAD+. ATP + Nicotinate D-ribonucleotide <=> Diphosphate + Deamino-NAD+ (R03005, EC 2.7.7.1, 2.7.7.18). Catalysed by nicotinamide mononucleotide adenylyltransferase: nmnat2 (122769174).
9. Deamino-NAD+ => NAD+. ATP + Deamino-NAD+ + L-Glutamine + H2O <=> AMP + Diphosphate + NAD+ + L-Glutamate (R00257, EC 6.3.5.1). Catalysed by NAD+ synthase (glutamine-hydrolysing): nadsyn1 (122760586).

[Ubiquinone biosynthesis, eukaryotes, 4-hydroxybenzoate + polyprenyl-PP => ubiquinone (module M00128, complete in this genome)]
1. 4-Hydroxybenzoate + all-trans-Polyprenyl diphosphate => 4-Hydroxy-3-polyprenylbenzoate. all-trans-Polyprenyl diphosphate + 4-Hydroxybenzoate <=> 4-Hydroxy-3-polyprenylbenzoate + Diphosphate (R05000, EC 2.5.1.39). Catalysed by 4-hydroxybenzoate polyprenyltransferase: coq2 (122769753).
2. 4-Hydroxy-3-polyprenylbenzoate => 3,4-Dihydroxy-5-polyprenylbenzoate. 4-Hydroxy-3-polyprenylbenzoate + 2 Reduced [2Fe-2S] ferredoxin + Oxygen + 2 H+ <=> 3,4-Dihydroxy-5-polyprenylbenzoate + 2 Oxidized [2Fe-2S] ferredoxin + H2O (R08770, EC 1.14.15.45). Catalysed by 4-hydroxy-3-polyprenylbenzoate 5-hydroxylase / 2-methoxy-6-polyprenylphenol 4-hydroxylase: coq6 (122782666).
3. 3,4-Dihydroxy-5-polyprenylbenzoate => 3-Methoxy-4-hydroxy-5-polyprenylbenzoate. 3,4-Dihydroxy-5-polyprenylbenzoate + S-Adenosyl-L-methionine <=> 3-Methoxy-4-hydroxy-5-polyprenylbenzoate + S-Adenosyl-L-homocysteine (R08771, EC 2.1.1.114). Catalysed by polyprenyldihydroxybenzoate methyltransferase / 3-demethylubiquinol 3-O-methyltransferase: coq3 (122774200).
4. 3-Methoxy-4-hydroxy-5-polyprenylbenzoate => 2-Polyprenyl-6-methoxyphenol. 3-Methoxy-4-hydroxy-5-polyprenylbenzoate <=> 2-Polyprenyl-6-methoxyphenol + CO2 (R08772, EC 4.1.1.130). Catalysed by 4-hydroxy-3-methoxy-5-polyprenylbenzoate decarboxylase: coq4 (122758003).
5. 2-Polyprenyl-6-methoxyphenol => 2-Methoxy-6-all-trans-polyprenyl-1,4-benzoquinol. 2-Polyprenyl-6-methoxyphenol + 2 Reduced [2Fe-2S] ferredoxin + Oxygen + 2 H+ <=> 2-Methoxy-6-all-trans-polyprenyl-1,4-benzoquinol + 2 Oxidized [2Fe-2S] ferredoxin + H2O (R13426, EC 1.14.15.46). Catalysed by 4-hydroxy-3-polyprenylbenzoate 5-hydroxylase / 2-methoxy-6-polyprenylphenol 4-hydroxylase: coq6.
6. 2-Methoxy-6-all-trans-polyprenyl-1,4-benzoquinol => 5-Methoxy-2-methyl-3-(all-trans-polyprenyl)benzene-1,4-diol. S-Adenosyl-L-methionine + 2-Methoxy-6-all-trans-polyprenyl-1,4-benzoquinol <=> S-Adenosyl-L-homocysteine + 5-Methoxy-2-methyl-3-(all-trans-polyprenyl)benzene-1,4-diol (R09737, EC 2.1.1.201). Catalysed by 2-methoxy-6-polyprenyl-1,4-benzoquinol methylase: coq5 (122768956).
7. 5-Methoxy-2-methyl-3-(all-trans-polyprenyl)benzene-1,4-diol => 2-Polyprenyl-3-methyl-6-methoxy-1,4-benzoquinone. Reaction R13456. No gene is listed for this step.
8. 2-Polyprenyl-3-methyl-6-methoxy-1,4-benzoquinone => 2-Polyprenyl-3-methyl-5-hydroxy-6-methoxy-1,4-benzoquinone. 2-Polyprenyl-3-methyl-6-methoxy-1,4-benzoquinone + NADH + Oxygen <=> 2-Polyprenyl-3-methyl-5-hydroxy-6-methoxy-1,4-benzoquinone + NAD+ + H2O (R13408, EC 1.14.13.253). Catalysed by 3-demethoxyubiquinone 3-hydroxylase (NADH): coq7 (122770441).
9. 2-Polyprenyl-3-methyl-5-hydroxy-6-methoxy-1,4-benzoquinone => Ubiquinone. 2-Polyprenyl-3-methyl-5-hydroxy-6-methoxy-1,4-benzoquinone + S-Adenosyl-L-methionine <=> Ubiquinone + S-Adenosyl-L-homocysteine (R08781, EC 2.1.1.64). Catalysed by polyprenyldihydroxybenzoate methyltransferase / 3-demethylubiquinol 3-O-methyltransferase: coq3.

[Adenine ribonucleotide biosynthesis, IMP => ADP,ATP (module M00049, complete in this genome)]
1. IMP => N6-(1,2-Dicarboxyethyl)-AMP. GTP + IMP + L-Aspartate <=> GDP + Orthophosphate + N6-(1,2-Dicarboxyethyl)-AMP (R01135, EC 6.3.4.4). Catalysed by adenylosuccinate synthase: adss1 (122762193), adss2l (122780148), adss2 (122782018).
2. N6-(1,2-Dicarboxyethyl)-AMP => AMP. N6-(1,2-Dicarboxyethyl)-AMP <=> Fumarate + AMP (R01083, EC 4.3.2.2). Catalysed by adenylosuccinate lyase: adsl (122785468).
3. AMP => ADP. ATP + AMP <=> 2 ADP (R00127, EC 2.7.4.3). Catalysed by adenylate kinase: ak1 (122758127), ak5 (122765062), 122767966, 122769069, ak4 (122781174), ak7b (122782499), 122783558, 122784045, ak2 (122786241); adenylate kinase: 122761458, 122770046; adenylate/nucleoside-diphosphate kinase: ak9 (122783881). Alternatively: Nucleoside triphosphate + AMP <=> NDP + ADP (R00333, EC 2.7.4.10). Catalysed by nucleoside-triphosphate--adenylate kinase: ak3 (122758196).
4. ADP => ATP. ATP + NDP <=> ADP + Nucleoside triphosphate (R00331, EC 2.7.4.6). Catalysed by nucleoside-diphosphate kinase: 122759665, 122763217, nme7 (122781318), nme6 (122783730), nme4 (122785358), nme3 (122785360); adenylate/nucleoside-diphosphate kinase: ak9.

[Pyrimidine ribonucleotide biosynthesis, UMP => UDP/UTP,CDP/CTP (module M00052, complete in this genome)]
1. UMP <=> UDP. ATP + UMP <=> ADP + UDP (R00158, EC 2.7.4.14). Catalysed by UMP-CMP kinase: cmpk1 (122772816).
2. UDP <=> UTP. ATP + UDP <=> ADP + UTP (R00156, EC 2.7.4.6). Catalysed by nucleoside-diphosphate kinase: 122759665, 122763217, nme7, nme6, nme4, nme3; adenylate/nucleoside-diphosphate kinase: ak9.
3. UTP => CTP. ATP + UTP + Ammonia <=> ADP + Orthophosphate + CTP (R00571, EC 6.3.4.2). Catalysed by CTP synthase: 122774983, 122786211. Alternatively: ATP + UTP + L-Glutamine + H2O <=> ADP + Orthophosphate + CTP + L-Glutamate (R00573, EC 6.3.4.2). Catalysed by CTP synthase: 122774983, 122786211.
4. CTP <=> CDP. ATP + CDP <=> ADP + CTP (R00570, EC 2.7.4.6). Catalysed by nucleoside-diphosphate kinase: 122759665, 122763217, nme7, nme6, nme4, nme3; adenylate/nucleoside-diphosphate kinase: ak9.

[C1-unit interconversion, eukaryotes (module M00141, complete in this genome)]
1. Tetrahydrofolate => 5,10-Methylenetetrahydrofolate. 5,10-Methylenetetrahydrofolate + Glycine + H2O <=> Tetrahydrofolate + L-Serine (R00945, EC 2.1.2.1). Catalysed by glycine hydroxymethyltransferase: shmt2 (122768295), 122776839, shmt1 (122785175).
2. 5,10-Methylenetetrahydrofolate <=> 5,10-Methenyltetrahydrofolate. 5,10-Methylenetetrahydrofolate + NADP+ <=> 5,10-Methenyltetrahydrofolate + NADPH (R01220, EC 1.5.1.5). Catalysed by methylenetetrahydrofolate dehydrogenase (NADP+) / methenyltetrahydrofolate cyclohydrolase / formyltetrahydrofolate synthetase: mthfd1b (122783447). Alternatively: 5,10-Methylenetetrahydrofolate + NAD+ <=> 5,10-Methenyltetrahydrofolate + NADH (R01218, EC 1.5.1.15). Catalysed by methylenetetrahydrofolate dehydrogenase(NAD+) / 5,10-methenyltetrahydrofolate cyclohydrolase: mthfd2l (122769097), mthfd2 (122769932).
3. 5,10-Methenyltetrahydrofolate <=> 10-Formyltetrahydrofolate. 5,10-Methenyltetrahydrofolate + H2O <=> 10-Formyltetrahydrofolate + H+ (R01655, EC 3.5.4.9). Catalysed by methylenetetrahydrofolate dehydrogenase (NADP+) / methenyltetrahydrofolate cyclohydrolase / formyltetrahydrofolate synthetase: mthfd1b; methylenetetrahydrofolate dehydrogenase(NAD+) / 5,10-methenyltetrahydrofolate cyclohydrolase: mthfd2l, mthfd2.
4. 10-Formyltetrahydrofolate => Tetrahydrofolate. Tetrahydrofolate + Formate + ATP <=> ADP + Orthophosphate + 10-Formyltetrahydrofolate (R00943, EC 6.3.4.3). Catalysed by methylenetetrahydrofolate dehydrogenase (NADP+) / methenyltetrahydrofolate cyclohydrolase / formyltetrahydrofolate synthetase: mthfd1b; monofunctional C1-tetrahydrofolate synthase, mitochondrial: mthfd1l (122784486).

[Coenzyme A biosynthesis, pantothenate => CoA (module M00120, complete in this genome)]
1. Pantothenate => D-4'-Phosphopantothenate. ATP + Pantothenate <=> ADP + D-4'-Phosphopantothenate (R03018, EC 2.7.1.33). Catalysed by type II pantothenate kinase: pank1a (122781876), pank2 (122782803).
2. D-4'-Phosphopantothenate => (R)-4'-Phosphopantothenoyl-L-cysteine. ATP + D-4'-Phosphopantothenate + L-Cysteine <=> AMP + Diphosphate + (R)-4'-Phosphopantothenoyl-L-cysteine (R04230, EC 6.3.2.51). Catalysed by phosphopantothenate---cysteine ligase (ATP): ppcs (122768415).
3. (R)-4'-Phosphopantothenoyl-L-cysteine => Pantetheine 4'-phosphate. (R)-4'-Phosphopantothenoyl-L-cysteine <=> Pantetheine 4'-phosphate + CO2 (R03269, EC 4.1.1.36). Catalysed by phosphopantothenoylcysteine decarboxylase: 122759534, 122759535, 122759536, ppcdc (122775647).
4. Pantetheine 4'-phosphate => Dephospho-CoA. ATP + Pantetheine 4'-phosphate <=> Diphosphate + Dephospho-CoA (R03035, EC 2.7.7.3). Catalysed by phosphopantetheine adenylyltransferase / dephospho-CoA kinase: coasy (122759251).
5. Dephospho-CoA => CoA. ATP + Dephospho-CoA <=> ADP + CoA (R00130, EC 2.7.1.24). Catalysed by dephospho-CoA kinase: dcakd (122759521); phosphopantetheine adenylyltransferase / dephospho-CoA kinase: coasy.

[Molybdenum cofactor biosynthesis, GTP => molybdenum cofactor (module M00880, complete in this genome)]
1. GTP => (8S)-3',8-Cyclo-7,8-dihydroguanosine 5'-triphosphate. GTP + S-Adenosyl-L-methionine + Reduced acceptor <=> (8S)-3',8-Cyclo-7,8-dihydroguanosine 5'-triphosphate + 5'-Deoxyadenosine + L-Methionine + Acceptor (R09394, EC 4.1.99.22). Catalysed by GTP 3',8-cyclase / cyclic pyranopterin monophosphate synthase: mocs1 (122783301).
2. (8S)-3',8-Cyclo-7,8-dihydroguanosine 5'-triphosphate => Precursor Z. (8S)-3',8-Cyclo-7,8-dihydroguanosine 5'-triphosphate + H2O <=> Precursor Z + Diphosphate (R11372, EC 4.6.1.17). Catalysed by GTP 3',8-cyclase / cyclic pyranopterin monophosphate synthase: mocs1.
3. Precursor Z => Molybdopterin. Precursor Z + 2 Thiocarboxy-[sulfur-carrier protein] <=> Molybdopterin + 2 Sulfur-carrier protein (R09395, EC 2.8.1.12). Catalysed by molybdopterin synthase catalytic subunit: 122761382.
4. Molybdopterin => Adenylated molybdopterin. ATP + Molybdopterin <=> Diphosphate + Adenylated molybdopterin (R09726, EC 2.7.7.75). Catalysed by gephyrin: gphna (122782540), gphnb (122784002).
5. Adenylated molybdopterin => Molybdoenzyme molybdenum cofactor. Adenylated molybdopterin + Molybdate <=> Molybdoenzyme molybdenum cofactor + AMP + H2O (R09735, EC 2.10.1.1). Catalysed by gephyrin: gphna, gphnb.

[Lipoic acid biosynthesis, animals and bacteria, octanoyl-ACP => dihydrolipoyl-H => dihydrolipoyl-E2 (module M00883, complete in this genome)]
1. Octanoyl-[acp] => [Glycine cleavage system H]-N6-octanoyl-L-lysine. Octanoyl-[acp] + Glycine cleavage system H <=> [Glycine cleavage system H]-N6-octanoyl-L-lysine + Acyl-carrier protein (R12428, EC 2.3.1.181). Catalysed by lipoyl(octanoyl) transferase 2: lipt2 (122760354).
2. [Glycine cleavage system H]-N6-octanoyl-L-lysine => Dihydrolipoylprotein. [Glycine cleavage system H]-N6-octanoyl-L-lysine + [Fe-S] cluster scaffold protein carrying a [4Fe-4S]2+ cluster + 2 S-Adenosyl-L-methionine + 2 Reduced [2Fe-2S] ferredoxin + 8 H+ <=> Dihydrolipoylprotein + [Fe-S] cluster scaffold protein + 2 Hydrogen sulfide + 4 Fe2+ + 2 L-Methionine + 2 5'-Deoxyadenosine + 2 Oxidized [2Fe-2S] ferredoxin (R12424, EC 2.8.1.8). Catalysed by lipoyl synthase: lias (122770794).
3. Dihydrolipoylprotein => Enzyme N6-(dihydrolipoyl)lysine. Dihydrolipoylprotein + Lipoyl-carrier protein E2 <=> Glycine cleavage system H + Enzyme N6-(dihydrolipoyl)lysine (R12432, EC 2.3.1.204). Catalysed by lipoyltransferase 1: lipt1 (122764807).

[Glutathione biosynthesis, glutamate => glutathione (module M00118, complete in this genome)]
1. L-Glutamate => gamma-L-Glutamyl-L-cysteine. ATP + L-Glutamate + L-Cysteine <=> ADP + Orthophosphate + gamma-L-Glutamyl-L-cysteine (R00894, EC 6.3.2.2). Catalysed by glutamate---cysteine ligase catalytic subunit: gclc (122782193); glutamate---cysteine ligase regulatory subunit: gclm (122760866).
2. gamma-L-Glutamyl-L-cysteine => Glutathione. ATP + gamma-L-Glutamyl-L-cysteine + Glycine <=> ADP + Orthophosphate + Glutathione (R00497, EC 6.3.2.3). Catalysed by glutathione synthase: gss (122777788).

[Heme biosynthesis, plants and bacteria, glutamate => heme (module M00121, partly present)]
1. L-Glutamate => L-Glutamyl-tRNA(Glu). tRNA(Glu) + L-Glutamate + ATP <=> L-Glutamyl-tRNA(Glu) + Diphosphate + AMP (R05578, EC 6.1.1.17). Catalysed by glutamyl-tRNA synthetase: ears2 (122771670); bifunctional glutamyl/prolyl-tRNA synthetase: eprs1 (122771935).
2. L-Glutamyl-tRNA(Glu) => (S)-4-Amino-5-oxopentanoate. Reaction R04109. No gene is listed for this step.
3. (S)-4-Amino-5-oxopentanoate => 5-Aminolevulinate. Reaction R02272. No gene is listed for this step.
4. 5-Aminolevulinate => Porphobilinogen. 2 5-Aminolevulinate <=> Porphobilinogen + 2 H2O (R00036, EC 4.2.1.24). Catalysed by porphobilinogen synthase: alad (122758385).
5. Porphobilinogen => Hydroxymethylbilane. 4 Porphobilinogen + H2O <=> Hydroxymethylbilane + 4 Ammonia (R00084, EC 2.5.1.61). Catalysed by hydroxymethylbilane synthase: 122773846.
6. Hydroxymethylbilane => Uroporphyrinogen III. Hydroxymethylbilane <=> Uroporphyrinogen III + H2O (R03165, EC 4.2.1.75). Catalysed by uroporphyrinogen-III synthase: uros (122758821).
7. Uroporphyrinogen III => Coproporphyrinogen III. Uroporphyrinogen III <=> Coproporphyrinogen III + 4 CO2 (R03197, EC 4.1.1.37). Catalysed by uroporphyrinogen decarboxylase: urod (122766733).
8. Coproporphyrinogen III => Protoporphyrinogen IX. Reaction R03220 or R06895. No gene is listed for this step.
9. Protoporphyrinogen IX => Protoporphyrin. Protoporphyrinogen IX + 3 Oxygen <=> Protoporphyrin + 3 Hydrogen peroxide (R03222, EC 1.3.3.4). Catalysed by protoporphyrinogen/coproporphyrinogen III oxidase: ppox (122774826).
10. Protoporphyrin => Heme. Protoporphyrin + Fe2+ <=> Heme + 2 H+ (R00310, EC 4.98.1.1). Catalysed by protoporphyrin/coproporphyrin ferrochelatase: fech (122758418).

[Ascorbate biosynthesis, animals, glucose-1P => ascorbate (module M00129, partly present)]
1. D-Glucose 1-phosphate => UDP-glucose. UTP + D-Glucose 1-phosphate <=> Diphosphate + UDP-glucose (R00289, EC 2.7.7.9). Catalysed by UTP--glucose-1-phosphate uridylyltransferase: 122771074, ugp2b (122782004).
2. UDP-glucose => UDP-glucuronate. UDP-glucose + H2O + 2 NAD+ <=> UDP-glucuronate + 2 NADH + 2 H+ (R00286, EC 1.1.1.22). Catalysed by UDPglucose 6-dehydrogenase: ugdh (122770793).
3. UDP-glucuronate => beta-D-Glucuronoside. UDP-glucuronate + ROH <=> UDP + beta-D-Glucuronoside (R01383, EC 2.4.1.17). Catalysed by glucuronosyltransferase: 122758100, 122758512, 122759406, 122761243, 122765455, ugt5g1 (122766377), ugt2b3 (122769575), 122770061, 122770193, 122771988, 122772429, 122772430, 122772517, 122772518, 122772747, 122775800, 122776337, 122779184, 122780215, 122780216.
4. beta-D-Glucuronoside => D-Glucuronate. H2O + beta-D-Glucuronoside <=> D-Glucuronate + Alcohol (R01478, EC 3.2.1.31). Catalysed by beta-glucuronidase: gusb (122779777).
5. D-Glucuronate => L-Gulonate. L-Gulonate + NADP+ <=> D-Glucuronate + NADPH + H+ (R01481, EC 1.1.1.2). Catalysed by alcohol dehydrogenase (NADP+): akr1a1a (122769152), akr1a1b (122780292).
6. L-Gulonate => L-Gulono-1,4-lactone. L-Gulono-1,4-lactone + H2O <=> L-Gulonate (R02933, EC 3.1.1.17). Catalysed by gluconolactonase: rgn (122787026).
7. L-Gulono-1,4-lactone => Ascorbate. Reaction R03184 then R00647 or R10053. No gene is listed for this step.

[De novo pyrimidine biosynthesis, glutamine (+ PRPP) => UMP (module M00051, partly present)]
1. L-Glutamine => Carbamoyl phosphate. 2 ATP + L-Glutamine + HCO3- + H2O <=> 2 ADP + Orthophosphate + L-Glutamate + Carbamoyl phosphate (R00575, EC 6.3.5.5). Catalysed by carbamoyl-phosphate synthase / aspartate carbamoyltransferase / dihydroorotase: cad (122784146).
2. Carbamoyl phosphate => N-Carbamoyl-L-aspartate. Carbamoyl phosphate + L-Aspartate <=> Orthophosphate + N-Carbamoyl-L-aspartate (R01397, EC 2.1.3.2). Catalysed by carbamoyl-phosphate synthase / aspartate carbamoyltransferase / dihydroorotase: cad.
3. N-Carbamoyl-L-aspartate => (S)-Dihydroorotate. (S)-Dihydroorotate + H2O <=> N-Carbamoyl-L-aspartate (R01993, EC 3.5.2.3). Catalysed by carbamoyl-phosphate synthase / aspartate carbamoyltransferase / dihydroorotase: cad.
4. (S)-Dihydroorotate => Orotate. (S)-Dihydroorotate + Quinone <=> Orotate + Hydroquinone (R01868, EC 1.3.5.2). Catalysed by dihydroorotate dehydrogenase: dhodh (122772735).
5. Orotate + 5-Phospho-alpha-D-ribose 1-diphosphate => Orotidine 5'-phosphate. Orotidine 5'-phosphate + Diphosphate <=> Orotate + 5-Phospho-alpha-D-ribose 1-diphosphate (R01870, EC 2.4.2.10). Catalysed by uridine monophosphate synthetase: umps (122783239).
6. Orotidine 5'-phosphate => UMP. Orotidine 5'-phosphate <=> UMP + CO2 (R00965, EC 4.1.1.23). Catalysed by uridine monophosphate synthetase: umps.

[Heme biosynthesis, bacteria, glutamyl-tRNA => coproporphyrin III => heme (module M00926, partly present)]
1. L-Glutamyl-tRNA(Glu) => (S)-4-Amino-5-oxopentanoate. Reaction R04109. No gene is listed for this step.
2. (S)-4-Amino-5-oxopentanoate => 5-Aminolevulinate. Reaction R02272. No gene is listed for this step.
3. 5-Aminolevulinate => Porphobilinogen. Reaction R00036 (alad), as in step 4 of module M00121.
4. Porphobilinogen => Hydroxymethylbilane. Reaction R00084 (122773846), as in step 5 of module M00121.
5. Hydroxymethylbilane => Uroporphyrinogen III. Reaction R03165 (uros), as in step 6 of module M00121.
6. Uroporphyrinogen III => Coproporphyrinogen III. Reaction R03197 (urod), as in step 7 of module M00121.
7. Coproporphyrinogen III => Coproporphyrin III. Coproporphyrinogen III + 3 Oxygen <=> Coproporphyrin III + 3 Hydrogen peroxide (R04178, EC 1.3.3.15). Catalysed by protoporphyrinogen/coproporphyrinogen III oxidase: ppox.
8. Coproporphyrin III => Fe-coproporphyrin III. Fe-coproporphyrin III + 2 H+ <=> Coproporphyrin III + Fe2+ (R11329, EC 4.99.1.9). Catalysed by protoporphyrin/coproporphyrin ferrochelatase: fech.
9. Fe-coproporphyrin III => Heme. Reaction R11522. No gene is listed for this step.

[NAD biosynthesis, aspartate => quinolinate => NAD (module M00115, partly present)]
1. L-Aspartate => Iminoaspartate. L-Aspartate + NAD+ <=> Iminoaspartate + NADH + H+ (R07410, EC 1.4.1.21). Catalysed by aspartate dehydrogenase: aspdh (122785100). Alternatively: L-Aspartate + NADP+ <=> Iminoaspartate + NADPH + H+ (R07407, EC 1.4.1.21). Catalysed by aspartate dehydrogenase: aspdh.
2. Iminoaspartate => Quinolinate. Reaction R04292. No gene is listed for this step.
3. Quinolinate => Nicotinate D-ribonucleotide. Reaction R03348 (122770746), as in step 7 of module M00912.
4. Nicotinate D-ribonucleotide => Deamino-NAD+. Reaction R03005 (nmnat2), as in step 8 of module M00912.
5. Deamino-NAD+ => NAD+. Reaction R00257 (nadsyn1), as in step 9 of module M00912.

[Lipoic acid biosynthesis, plants and bacteria, octanoyl-ACP => dihydrolipoyl-E2/H (module M00881, partly present)]
1. Octanoyl-[acp] => [Lipoyl-carrier protein E2]-N6-octanoyl-L-lysine. Octanoyl-[acp] + Lipoyl-carrier protein E2 <=> [Lipoyl-carrier protein E2]-N6-octanoyl-L-lysine + Acyl-carrier protein (R12427, EC 2.3.1.181). Catalysed by lipoyltransferase 1: lipt1.
2. [Lipoyl-carrier protein E2]-N6-octanoyl-L-lysine => Enzyme N6-(dihydrolipoyl)lysine. [Lipoyl-carrier protein E2]-N6-octanoyl-L-lysine + [Fe-S] cluster scaffold protein carrying a [4Fe-4S]2+ cluster + 2 S-Adenosyl-L-methionine + 2 Reduced [2Fe-2S] ferredoxin + 8 H+ <=> Enzyme N6-(dihydrolipoyl)lysine + [Fe-S] cluster scaffold protein + 2 Hydrogen sulfide + 4 Fe2+ + 2 L-Methionine + 2 5'-Deoxyadenosine + 2 Oxidized [2Fe-2S] ferredoxin (R12423, EC 2.8.1.8). Catalysed by lipoyl synthase: lias.
3. From the substrate of step 1: Octanoyl-[acp] => [Glycine cleavage system H]-N6-octanoyl-L-lysine. Reaction R12428 (lipt2), as in step 1 of module M00883.
4. [Glycine cleavage system H]-N6-octanoyl-L-lysine => Dihydrolipoylprotein. Reaction R12424 (lias), as in step 2 of module M00883.

[Further reactions]
Malonyl-[acp] methyl ester => 3-Ketoglutaryl-[acp] methyl ester. Malonyl-[acp] methyl ester + Malonyl-[acyl-carrier protein] <=> 3-Ketoglutaryl-[acp] methyl ester + CO2 + Acyl-carrier protein (R10115, EC 2.3.1.179). Catalysed by 3-oxoacyl-[acyl-carrier-protein] synthase II: oxsm (122786148).
Glutaryl-[acp] methyl ester => 3-Ketopimeloyl-[acp] methyl ester. Glutaryl-[acp] methyl ester + Malonyl-[acyl-carrier protein] <=> 3-Ketopimeloyl-[acp] methyl ester + CO2 + Acyl-carrier protein (R10119, EC 2.3.1.179). Catalysed by 3-oxoacyl-[acyl-carrier-protein] synthase II: oxsm.
Riboflavin => FMN. ATP + Riboflavin <=> ADP + FMN (R00549, EC 2.7.1.26). Catalysed by riboflavin kinase: rfk (122769130).
FMN => FAD. ATP + FMN <=> Diphosphate + FAD (R00161, EC 2.7.7.2). Catalysed by FAD synthetase: flad1 (122774098).
5-Methoxy-2-methyl-3-(all-trans-polyprenyl)benzene-1,4-diol => 3-Demethylubiquinol. 5-Methoxy-2-methyl-3-(all-trans-polyprenyl)benzene-1,4-diol + Reduced acceptor + Oxygen <=> 3-Demethylubiquinol + Acceptor + H2O (R12067, EC 1.14.99.60). Catalysed by 3-demethoxyubiquinol 3-hydroxylase: coq7.
Cob(II)yrinate a,c diamide => Adenosyl cobyrinate a,c diamide. 2 ATP + 2 Cob(II)yrinate a,c diamide + [Reduced NADPH---hemoprotein reductase] <=> 2 Triphosphate + 2 Adenosyl cobyrinate a,c diamide + [Oxidized NADPH---hemoprotein reductase] (R12184, EC 2.5.1.17). Catalysed by cob(I)alamin adenosyltransferase: mmab (122769628).
D-Fructose 6-phosphate => D-Mannose 6-phosphate. D-Mannose 6-phosphate <=> D-Fructose 6-phosphate (R00772, EC 5.3.1.8). Catalysed by mannose-6-phosphate isomerase: mpi (122776253).
D-Mannose 6-phosphate <=> D-Mannose 1-phosphate (R01818, EC 5.4.2.8). Catalysed by phosphomannomutase: pmm2 (122762740), pmm1 (122785733).
D-Mannose 1-phosphate => GDP-mannose. GTP + D-Mannose 1-phosphate <=> Diphosphate + GDP-mannose (R00885, EC 2.7.7.13). Catalysed by mannose-1-phosphate guanylyltransferase: 122765054, gmppb (122767858).
Glycine => 5-Aminolevulinate. Succinyl-CoA + Glycine <=> 5-Aminolevulinate + CoA + CO2 (R00830, EC 2.3.1.37). Catalysed by 5-aminolevulinate synthase: alas1 (122768696), alas2 (122776681), 122777652.
Dihydropteroate => Dihydrofolate. ATP + Dihydropteroate + L-Glutamate <=> ADP + Orthophosphate + Dihydrofolate (R02237, EC 6.3.2.17). Catalysed by folylpolyglutamate synthase: fpgs (122758539).
Dihydrofolate <=> Tetrahydrofolate. Tetrahydrofolate + NAD+ <=> Dihydrofolate + NADH + H+ (R00936, EC 1.5.1.3). Catalysed by dihydrofolate reductase: dhfr (122769776), zgc:153031 (122775487).
Dihydrofolate <=> Tetrahydrofolate. Tetrahydrofolate + NADP+ <=> Dihydrofolate + NADPH + H+ (R00939, EC 1.5.1.3). Catalysed by dihydrofolate reductase: dhfr, zgc:153031.
2-Oxo-3-hydroxy-4-phosphobutanoate <=> O-Phospho-4-hydroxy-L-threonine. O-Phospho-4-hydroxy-L-threonine + 2-Oxoglutarate <=> 2-Oxo-3-hydroxy-4-phosphobutanoate + L-Glutamate (R05085, EC 2.6.1.52). Catalysed by phosphoserine aminotransferase: psat1 (122769011).
Pyridoxine phosphate => Pyridoxal phosphate. Pyridoxine phosphate + Oxygen <=> Hydrogen peroxide + Pyridoxal phosphate (R00278, EC 1.4.3.5). Catalysed by pyridoxamine 5'-phosphate oxidase: pnpo (122759444).
Thiamin monophosphate => Thiamine. Thiamin monophosphate + H2O <=> Thiamine + Orthophosphate (R02135, EC 3.1.3.1). Catalysed by alkaline phosphatase: 122760774, alpi.2 (122760775), alpl (122768457), alp3 (122774017), 122780498.
Thiamine => Thiamin diphosphate. ATP + Thiamine <=> AMP + Thiamin diphosphate (R00619, EC 2.7.6.2). Catalysed by thiamine pyrophosphokinase: tpk1 (122778451).
L-Valine <=> 3-Methyl-2-oxobutanoic acid. L-Valine + 2-Oxoglutarate <=> 3-Methyl-2-oxobutanoic acid + L-Glutamate (R01214, EC 2.6.1.42). Catalysed by branched-chain amino acid aminotransferase: bcat1 (122766927), 122785094.
3-Aminopropanal => beta-Alanine. 3-Aminopropanal + NAD+ + H2O <=> beta-Alanine + NADH + H+ (R00904, EC 1.2.1.3). Catalysed by aldehyde dehydrogenase (NAD+): 122773688, 122773689, 122774375, aldh3a2b (122779350), aldh16a1 (122784732).
7,8-Dihydroneopterin 3'-triphosphate => 7,8-Dihydroneopterin. 7,8-Dihydroneopterin 3'-triphosphate + 3 H2O <=> 7,8-Dihydroneopterin + 3 Orthophosphate (R04620, EC 3.1.3.1). Catalysed by alkaline phosphatase: 122760774, alpi.2, alpl, alp3, 122780498.
Phylloquinol => Vitamin K1 epoxide. Gla protein + Vitamin K1 epoxide + H2O <=> Gla protein precursor + Phylloquinol + CO2 + Oxygen (R05144, EC 4.1.1.90). Catalysed by vitamin K-dependent gamma-carboxylase: ggcx (122781970).
Vitamin K1 epoxide => Phylloquinone. Phylloquinone + Oxidized dithiothreitol + H2O <=> Vitamin K1 epoxide + Dithiothreitol (R03511, EC 1.17.4.4). Catalysed by vitamin-K-epoxide reductase (warfarin-sensitive): vkorc1 (122762756), vkorc1l1 (122780047).
Heme => Heme O. Heme + H2O + trans,trans-Farnesyl diphosphate <=> Heme O + Diphosphate (R07411, EC 2.5.1.141). Catalysed by heme o synthase: cox10 (122758986).
Heme O => Heme A. Heme O + H2O + 2 Acceptor <=> Heme A + 2 Reduced acceptor (R07412, EC 1.17.99.9). Catalysed by heme a synthase: cox15 (122782150).
GTP => 7,8-Dihydroneopterin 3'-triphosphate. GTP + H2O <=> 7,8-Dihydroneopterin 3'-triphosphate + Formate (R00424, EC 3.5.4.16). Catalysed by GTP cyclohydrolase IA: gch2 (122758935), gch1 (122772385), 122780960, 122780961, 122780970.
7,8-Dihydroneopterin 3'-triphosphate => 6-Pyruvoyltetrahydropterin. 7,8-Dihydroneopterin 3'-triphosphate <=> 6-Pyruvoyltetrahydropterin + Triphosphate (R04286, EC 4.2.3.12). Catalysed by 6-pyruvoyltetrahydropterin/6-carboxytetrahydropterin synthase: pts (122758909).
6-Pyruvoyltetrahydropterin => Tetrahydrobiopterin. Tetrahydrobiopterin + 2 NADP+ <=> 6-Pyruvoyltetrahydropterin + 2 NADPH + 2 H+ (R08208, EC 1.1.1.153). Catalysed by sepiapterin reductase: spra (122758565), sprb (122769496).
Menaquinol => 2,3-Epoxymenaquinone. 2,3-Epoxymenaquinone + Gla protein + H2O <=> Menaquinol + Gla protein precursor + CO2 + Oxygen (R09991, EC 4.1.1.90). Catalysed by vitamin K-dependent gamma-carboxylase: ggcx.
2,3-Epoxymenaquinone => Menaquinone. 2,3-Epoxymenaquinone + Dithiothreitol <=> Menaquinone + Oxidized dithiothreitol + H2O (R09992, EC 1.17.4.4). Catalysed by vitamin-K-epoxide reductase (warfarin-sensitive): vkorc1, vkorc1l1.
NAD+ => NADP+. ATP + NAD+ <=> ADP + NADP+ (R00104, EC 2.7.1.23). Catalysed by NAD+ kinase: nadk2 (122758575), 122760378, nadkb (122766230).
Dihydrofolate <=> Folate. Dihydrofolate + NAD+ <=> Folate + NADH + H+ (R02235, EC 1.5.1.3). Catalysed by dihydrofolate reductase: dhfr, zgc:153031.
Folate => Tetrahydrofolate. Tetrahydrofolate + 2 NAD+ <=> Folate + 2 NADH + 2 H+ (R00937, EC 1.5.1.3). Catalysed by dihydrofolate reductase: dhfr, zgc:153031.
Tetrahydrofolate <=> THF-L-glutamate. ATP + Tetrahydrofolate + L-Glutamate <=> ADP + Orthophosphate + THF-L-glutamate (R00942, EC 6.3.2.17). Catalysed by folylpolyglutamate synthase: fpgs.
Folate => Tetrahydrofolate. Tetrahydrofolate + 2 NADP+ <=> Folate + 2 NADPH + 2 H+ (R00940, EC 1.5.1.3). Catalysed by dihydrofolate reductase: dhfr, zgc:153031.
Dihydrofolate <=> Folate. Dihydrofolate + NADP+ <=> Folate + NADPH + H+ (R02236, EC 1.5.1.3). Catalysed by dihydrofolate reductase: dhfr, zgc:153031.
Enzyme N6-(dihydrolipoyl)lysine <=> Enzyme N6-(lipoyl)lysine. Enzyme N6-(dihydrolipoyl)lysine + NAD+ <=> Enzyme N6-(lipoyl)lysine + NADH + H+ (R07618, EC 1.8.1.4). Catalysed by dihydrolipoyl dehydrogenase: dldh (122776403).
beta-Carotene => Retinal. beta-Carotene + Oxygen <=> 2 Retinal (R00032, EC 1.13.11.63). Catalysed by beta-carotene 15,15'-dioxygenase: bco1l (122759699), bco1 (122768293).
Pyridoxal <=> Pyridoxal phosphate. Pyridoxal phosphate + H2O <=> Pyridoxal + Orthophosphate (R00173, EC 3.1.3.74). Catalysed by pyridoxal phosphatase: 122769304; pyridoxal phosphate phosphatase PHOSPHO2: phospho2 (122771915).
Pyridoxal <=> Pyridoxal phosphate. ATP + Pyridoxal <=> ADP + Pyridoxal phosphate (R00174, EC 2.7.1.35). Catalysed by pyridoxine kinase: 122781760.
L-Methionine => S-Adenosyl-L-methionine. Orthophosphate + Diphosphate + S-Adenosyl-L-methionine <=> ATP + L-Methionine + H2O (R00177, EC 2.5.1.6). Catalysed by S-adenosylmethionine synthetase: 122759162, mat2ab (122769885), mat2b (122780188), 122781802, mat2aa (122782178).
Nicotinate => Nicotinate D-ribonucleotide. Nicotinate D-ribonucleotide + Diphosphate + ADP + Orthophosphate <=> Nicotinate + 5-Phospho-alpha-D-ribose 1-diphosphate + ATP + H2O + H+ (R01724, EC 6.3.4.21). Catalysed by nicotinate phosphoribosyltransferase: naprt (122781294).
Cob(I)alamin => Cobamide coenzyme. ATP + Cob(I)alamin <=> Triphosphate + Cobamide coenzyme (R01492, EC 2.5.1.17). Catalysed by cob(I)alamin adenosyltransferase: mmab.
Pyridoxine <=> Pyridoxine phosphate. ATP + Pyridoxine <=> ADP + Pyridoxine phosphate (R01909, EC 2.7.1.35). Catalysed by pyridoxine kinase: 122781760.
Pyridoxine <=> Pyridoxine phosphate. Pyridoxine + Orthophosphate <=> Pyridoxine phosphate + H2O (R01911, EC 3.1.3.74). Catalysed by pyridoxal phosphatase: 122769304; pyridoxal phosphate phosphatase PHOSPHO2: phospho2.
Retinol <=> Retinal. Retinol + NAD+ <=> Retinal + NADH + H+ (R02124, EC 1.1.1.105). Catalysed by all-trans-retinol dehydrogenase (NAD+): 122770626.
3-(4-Hydroxyphenyl)pyruvate => Homogentisate. 3-(4-Hydroxyphenyl)pyruvate + Oxygen <=> Homogentisate + CO2 (R02521, EC 1.13.11.27). Catalysed by 4-hydroxyphenylpyruvate dioxygenase: hpdb (122770074), hpda (122780067).
L-Cysteine => [Enzyme]-S-sulfanylcysteine. [Enzyme]-cysteine + L-Cysteine <=> [Enzyme]-S-sulfanylcysteine + L-Alanine (R07460, EC 2.8.1.7). Catalysed by cysteine desulfurase: nfs1 (122768625).
Retinol <=> Retinal. Retinol + NADP+ <=> Retinal + NADPH + H+ (R08379, EC 1.1.1.300). Catalysed by short-chain dehydrogenase/reductase 3: dhrs3b (122767833); retinol dehydrogenase 12: si:ch211-107o10.3 (122772824), crdhl (122774185), si:dkey-73n8.3 (122778437), zgc:112332 (122778443), rdh12l (122782236), rdh12 (122782916); retinol dehydrogenase 13: 122759316.
7,8-Dihydrobiopterin => Tetrahydrobiopterin. Tetrahydrobiopterin + NADP+ <=> 7,8-Dihydrobiopterin + NADPH + H+ (R11765, EC 1.5.1.3). Catalysed by dihydrofolate reductase: dhfr, zgc:153031.
THF-polyglutamate <=> THF-polyglutamate. ATP + THF-polyglutamate(n) + L-Glutamate <=> ADP + Orthophosphate + THF-polyglutamate(n+1) (R04241, EC 6.3.2.17). Catalysed by folylpolyglutamate synthase: fpgs.
THF-polyglutamate => Tetrahydrofolate. THF-polyglutamate + (n-1) H2O <=> Tetrahydrofolate + (n-1) L-Glutamate (R04242, EC 3.4.19.9). Catalysed by gamma-glutamyl hydrolase: 122761983, zgc:171566 (122767834), 122768547, 122768554, gghl (122769492), 122779010, 122780799, 122780800, 122780804.

[Modules complete in this genome]
Ubiquinone biosynthesis, eukaryotes, 4-hydroxybenzoate + polyprenyl-PP => ubiquinone (M00128)
Adenine ribonucleotide biosynthesis, IMP => ADP,ATP (M00049)
Pyrimidine ribonucleotide biosynthesis, UMP => UDP/UTP,CDP/CTP (M00052)
C1-unit interconversion, eukaryotes (M00141)
Glutathione biosynthesis, glutamate => glutathione (M00118)
Coenzyme A biosynthesis, pantothenate => CoA (M00120)
Tetrahydrobiopterin biosynthesis, GTP => BH4 (M00842)
Lipoic acid biosynthesis, eukaryotes, octanoyl-ACP => dihydrolipoyl-H (M00882)
Lipoic acid biosynthesis, animals and bacteria, octanoyl-ACP => dihydrolipoyl-H => dihydrolipoyl-E2 (M00883)
Molybdenum cofactor biosynthesis, GTP => molybdenum cofactor (M00880)
NAD biosynthesis, tryptophan => quinolinate => NAD (M00912)
